Transport, periplasmatic in Escherichia coli KTE90 (part 2 of 6)
Subsystem of AGORA2 Escherichia coli KTE90, a genome-scale metabolic model of Escherichia coli KTE90, version 2.01. It holds 1163 reactions.

179. Adenosylcobalamin transport via ABC system, periplasmatic (ADOCBLabcpp)
   Adenosylcobalamin [periplasm] + ATP [cytosol] + H2O [cytosol] -> Adenosylcobalamin [cytosol] + ADP [cytosol] + H+ [cytosol] + phosphate [cytosol]

180. Release of B12 by SIMPle Diffusion, periplasmatic (CBLTDepp)
   Adenosylcobalamin [cytosol] -> Adenosylcobalamin [periplasm]

181. 2-Oxoglutarate diffusion extracellular to periplasm (AKGtex)
   2-Oxoglutarate [extracellular space] <-> 2-Oxoglutarate [periplasm]

182. 2-oxoglutarate reversible transport via symport, periplasmatic (AKGt2rpp)
   2-Oxoglutarate [periplasm] + H+ [periplasm] <-> 2-Oxoglutarate [cytosol] + H+ [cytosol]

183. L-alanyl-L-aspartate diffusion extracellular to periplasm (ALAASPtex)
   L-alanyl-L-aspartate [extracellular space] <-> L-alanyl-L-aspartate [periplasm]

184. L-alanyl-L-aspartate transport via ABC system, periplasmatic (ALAASPabcpp)
   L-alanyl-L-aspartate [periplasm] + ATP [cytosol] + H2O [cytosol] -> ADP [cytosol] + L-alanyl-L-aspartate [cytosol] + H+ [cytosol] + phosphate [cytosol]

185. L-alanyl-L-glutamine diffusion extracellular to periplasm (ALAGLNtex)
   L-alanyl-L-glutamine [extracellular space] <-> L-alanyl-L-glutamine [periplasm]

186. L-alanyl-L-glutamine transport via ABC system, periplasmatic (ALAGLNabcpp)
   L-alanyl-L-glutamine [periplasm] + ATP [cytosol] + H2O [cytosol] -> ADP [cytosol] + L-alanyl-L-glutamine [cytosol] + H+ [cytosol] + phosphate [cytosol]

187. L-alanyl-L-glutamate diffusion extracellular to periplasm (ALAGLUtex)
   L-alanyl-L-glutamate [extracellular space] <-> L-alanyl-L-glutamate [periplasm]

188. L-alanyl-L-glutamate transport via ABC system, periplasmatic (ALAGLUabcpp)
   L-alanyl-L-glutamate [periplasm] + ATP [cytosol] + H2O [cytosol] -> ADP [cytosol] + L-alanyl-L-glutamate [cytosol] + H+ [cytosol] + phosphate [cytosol]

189. L-alanylglycine diffusion extracellular to periplasm (ALAGLYtex)
   L-alanylglycine [extracellular space] <-> L-alanylglycine [periplasm]

190. L-alanylglycine transport via ABC system, periplasmatic (ALAGLYabcpp)
   L-alanylglycine [periplasm] + ATP [cytosol] + H2O [cytosol] -> ADP [cytosol] + L-alanylglycine [cytosol] + H+ [cytosol] + phosphate [cytosol]

191. L-alanyl-L-histidine diffusion extracellular to periplasm (ALAHIStex)
   L-alanyl-L-histidine [extracellular space] <-> L-alanyl-L-histidine [periplasm]

192. L-alanyl-L-histidine transport via ABC system, periplasmatic (ALAHISabcpp)
   L-alanyl-L-histidine [periplasm] + ATP [cytosol] + H2O [cytosol] -> ADP [cytosol] + L-alanyl-L-histidine [cytosol] + H+ [cytosol] + phosphate [cytosol]

193. L-alanyl-L-leucine diffusion extracellular to periplasm (ALALEUtex)
   L-alanyl-L-leucine [extracellular space] <-> L-alanyl-L-leucine [periplasm]

194. L-alanyl-L-leucine transport via ABC system, periplasmatic (ALALEUabcpp)
   L-alanyl-L-leucine [periplasm] + ATP [cytosol] + H2O [cytosol] -> ADP [cytosol] + L-alanyl-L-leucine [cytosol] + H+ [cytosol] + phosphate [cytosol]

195. L-alanyl-L-threonine diffusion extracellular to periplasm (ALATHRtex)
   L-alanyl-L-threonine [extracellular space] <-> L-alanyl-L-threonine [periplasm]

196. L-alanyl-L-threonine transport via ABC system, periplasmatic (ALATHRabcpp)
   L-alanyl-L-threonine [periplasm] + ATP [cytosol] + H2O [cytosol] -> ADP [cytosol] + L-alanyl-L-threonine [cytosol] + H+ [cytosol] + phosphate [cytosol]

197. D-alanine diffusion extracellular to periplasm (ALA_Dtex)
   D-alanine [extracellular space] <-> D-alanine [periplasm]

198. D-Alanine Transport via Proton Symport, periplasmatic (DALAt2rpp)
   D-alanine [periplasm] + H+ [periplasm] <-> D-alanine [cytosol] + H+ [cytosol]

199. L-alanine diffusion extracellular to periplasm (ALA_Ltex)
   L-alanine [extracellular space] <-> L-alanine [periplasm]

200. Transport of Alanine via Pat4, periplasmatic (ALAPAT4tepp)
   L-alanine [periplasm] <-> L-alanine [cytosol]

201. L-alanine transport in via proton symport, periplasmatic (ALAt2pp)
   L-alanine [periplasm] + H+ [periplasm] -> L-alanine [cytosol] + H+ [cytosol]

202. Allantoin diffusion extracellular to periplasm (ALLTNtex)
   Allantoin [extracellular space] <-> Allantoin [periplasm]

203. Allatoin transport in via proton symport, periplasmatic (ALLTNt2rpp)
   Allantoin [periplasm] + H+ [periplasm] <-> Allantoin [cytosol] + H+ [cytosol]

204. 4-Hydroxyalprazolam Glucuronide diffusion extracellular to periplasm (ALPZ_4OH_GLCtex)
   4-Hydroxyalprazolam Glucuronide [extracellular space] <-> 4-Hydroxyalprazolam Glucuronide [periplasm]

205. Glucuronate transport in via proton symport 4-Hydroxyalprazolam Glucuronide, periplasmatic (ALPZ_4OH_GLCt2pp)
   4-Hydroxyalprazolam Glucuronide [periplasm] + H+ [periplasm] -> 4-Hydroxyalprazolam Glucuronide [cytosol] + H+ [cytosol]

206. beta-glucuronidase reaction product export 4-Hydroxyalprazolam, periplasmatic (ALPZ_4OHtepp)
   4-Hydroxyalprazolam [cytosol] -> 4-Hydroxyalprazolam [periplasm]

207. 4-Hydroxyalprazolam diffusion extracellular to periplasm (ALPZ_4OHtex)
   4-Hydroxyalprazolam [extracellular space] <-> 4-Hydroxyalprazolam [periplasm]

208. Alpha-Hydroxyalprazolam Glucuronide diffusion extracellular to periplasm (ALPZ_AOH_GLCtex)
   Alpha-Hydroxyalprazolam Glucuronide [extracellular space] <-> Alpha-Hydroxyalprazolam Glucuronide [periplasm]

209. Glucuronate transport in via proton symport Alpha-Hydroxyalprazolam Glucuronide, periplasmatic (ALPZ_AOH_GLCt2pp)
   Alpha-Hydroxyalprazolam Glucuronide [periplasm] + H+ [periplasm] -> Alpha-Hydroxyalprazolam Glucuronide [cytosol] + H+ [cytosol]

210. beta-glucuronidase reaction product export Alpha-Hydroxyalprazolam, periplasmatic (ALPZ_AOHtepp)
   Alpha-Hydroxyalprazolam [cytosol] -> Alpha-Hydroxyalprazolam [periplasm]

211. Alpha-Hydroxyalprazolam diffusion extracellular to periplasm (ALPZ_AOHtex)
   Alpha-Hydroxyalprazolam [extracellular space] <-> Alpha-Hydroxyalprazolam [periplasm]

212. Desmethylalfentanil Glucuronide (AM14 Glucuronide) diffusion extracellular to periplasm (AM14_GLCtex)
   Desmethylalfentanil Glucuronide (AM14 Glucuronide) [extracellular space] <-> Desmethylalfentanil Glucuronide (AM14 Glucuronide) [periplasm]

213. Glucuronate transport in via proton symport Desmethylalfentanil Glucuronide (AM14 Glucuronide), periplasmatic (AM14_GLCt2pp)
   Desmethylalfentanil Glucuronide (AM14 Glucuronide) [periplasm] + H+ [periplasm] -> Desmethylalfentanil Glucuronide (AM14 Glucuronide) [cytosol] + H+ [cytosol]

214. beta-glucuronidase reaction product export Desmethylalfentanil (AM14), periplasmatic (AM14tepp)
   Desmethylalfentanil (AM14) [cytosol] -> Desmethylalfentanil (AM14) [periplasm]

215. Desmethylalfentanil (AM14) diffusion extracellular to periplasm (AM14tex)
   Desmethylalfentanil (AM14) [extracellular space] <-> Desmethylalfentanil (AM14) [periplasm]

216. beta-glucuronidase reaction product export AM1c (cyclosporine), periplasmatic (AM1CCStepp)
   AM1c (cyclosporine) [cytosol] -> AM1c (cyclosporine) [periplasm]

217. AM1c (cyclosporine) diffusion extracellular to periplasm (AM1CCStex)
   AM1c (cyclosporine) [extracellular space] <-> AM1c (cyclosporine) [periplasm]

218. AM1c-glucuronide (cyclosporine) diffusion extracellular to periplasm (AM1CGLCtex)
   AM1c-glucuronide (cyclosporine) [extracellular space] <-> AM1c-glucuronide (cyclosporine) [periplasm]

219. Glucuronate transport in via proton symport AM1c-glucuronide (cyclosporine), periplasmatic (AM1CGLCt2pp)
   AM1c-glucuronide (cyclosporine) [periplasm] + H+ [periplasm] -> AM1c-glucuronide (cyclosporine) [cytosol] + H+ [cytosol]

220. N-(4-Hydroxyphenyl)Propanamide Glucuronide (AM5 Glucuronide) diffusion extracellular to periplasm (AM5_GLCtex)
   N-(4-Hydroxyphenyl)Propanamide Glucuronide (AM5 Glucuronide) [extracellular space] <-> N-(4-Hydroxyphenyl)Propanamide Glucuronide (AM5 Glucuronide) [periplasm]

221. Glucuronate transport in via proton symport N-(4-Hydroxyphenyl)Propanamide Glucuronide (AM5 Glucuronide), periplasmatic (AM5_GLCt2pp)
   N-(4-Hydroxyphenyl)Propanamide Glucuronide (AM5 Glucuronide) [periplasm] + H+ [periplasm] -> N-(4-Hydroxyphenyl)Propanamide Glucuronide (AM5 Glucuronide) [cytosol] + H+ [cytosol]

222. beta-glucuronidase reaction product export N-(4-Hydroxyphenyl)Propanamide (AM5), periplasmatic (AM5tepp)
   N-(4-Hydroxyphenyl)Propanamide (AM5) [cytosol] -> N-(4-Hydroxyphenyl)Propanamide (AM5) [periplasm]

223. N-(4-Hydroxyphenyl)Propanamide (AM5) diffusion extracellular to periplasm (AM5tex)
   N-(4-Hydroxyphenyl)Propanamide (AM5) [extracellular space] <-> N-(4-Hydroxyphenyl)Propanamide (AM5) [periplasm]

224. Desmethylnoralfentanil Glucuronide (AM6 Glucuronide) diffusion extracellular to periplasm (AM6_GLCtex)
   Desmethylnoralfentanil Glucuronide (AM6 Glucuronide) [extracellular space] <-> Desmethylnoralfentanil Glucuronide (AM6 Glucuronide) [periplasm]

225. Glucuronate transport in via proton symport Desmethylnoralfentanil Glucuronide (AM6 Glucuronide), periplasmatic (AM6_GLCt2pp)
   Desmethylnoralfentanil Glucuronide (AM6 Glucuronide) [periplasm] + H+ [periplasm] -> Desmethylnoralfentanil Glucuronide (AM6 Glucuronide) [cytosol] + H+ [cytosol]

226. beta-glucuronidase reaction product export Desmethylnoralfentanil (AM6), periplasmatic (AM6tepp)
   Desmethylnoralfentanil (AM6) [cytosol] -> Desmethylnoralfentanil (AM6) [periplasm]

227. Desmethylnoralfentanil (AM6) diffusion extracellular to periplasm (AM6tex)
   Desmethylnoralfentanil (AM6) [extracellular space] <-> Desmethylnoralfentanil (AM6) [periplasm]

228. Carboxylamiodarone Glucuronide (M19) diffusion extracellular to periplasm (AMIO_C_GLCtex)
   Carboxylamiodarone Glucuronide (M19) [extracellular space] <-> Carboxylamiodarone Glucuronide (M19) [periplasm]

229. Glucuronate transport in via proton symport Carboxylamiodarone Glucuronide (M19), periplasmatic (AMIO_C_GLCt2pp)
   Carboxylamiodarone Glucuronide (M19) [periplasm] + H+ [periplasm] -> Carboxylamiodarone Glucuronide (M19) [cytosol] + H+ [cytosol]

230. beta-glucuronidase reaction product export Carboxylamiodarone (M12), periplasmatic (AMIO_Ctepp)
   Carboxylamiodarone (M12) [cytosol] -> Carboxylamiodarone (M12) [periplasm]

231. Carboxylamiodarone (M12) diffusion extracellular to periplasm (AMIO_Ctex)
   Carboxylamiodarone (M12) [extracellular space] <-> Carboxylamiodarone (M12) [periplasm]

232. Amiodarone Glucuronide (M16) diffusion extracellular to periplasm (AMIO_GLCtex)
   Amiodarone Glucuronide (M16) [extracellular space] <-> Amiodarone Glucuronide (M16) [periplasm]

233. Glucuronate transport in via proton symport Amiodarone Glucuronide (M16), periplasmatic (AMIO_GLCt2pp)
   Amiodarone Glucuronide (M16) [periplasm] + H+ [periplasm] -> Amiodarone Glucuronide (M16) [cytosol] + H+ [cytosol]

234. beta-glucuronidase reaction product export Amiodarone, periplasmatic (AMIOtepp)
   Amiodarone [cytosol] -> Amiodarone [periplasm]

235. Amiodarone diffusion extracellular to periplasm (AMIOtex)
   Amiodarone [extracellular space] <-> Amiodarone [periplasm]

236. Amantadine M6 Glucuronide diffusion extracellular to periplasm (AMNTD_M6_GLCtex)
   Amantadine M6 Glucuronide [extracellular space] <-> Amantadine M6 Glucuronide [periplasm]

237. Glucuronate transport in via proton symport Amantadine M6 Glucuronide, periplasmatic (AMNTD_M6_GLCt2pp)
   Amantadine M6 Glucuronide [periplasm] + H+ [periplasm] -> Amantadine M6 Glucuronide [cytosol] + H+ [cytosol]

238. beta-glucuronidase reaction product export Oxidation Product Of M3 M6, periplasmatic (AMNTD_M6tepp)
   Oxidation Product Of M3 M6 [cytosol] -> Oxidation Product Of M3 M6 [periplasm]

239. Oxidation Product Of M3 M6 diffusion extracellular to periplasm (AMNTD_M6tex)
   Oxidation Product Of M3 M6 [extracellular space] <-> Oxidation Product Of M3 M6 [periplasm]

240. 4-Aminobenzoylglycine Glucuronide diffusion extracellular to periplasm (AMN_B_GLY_GLCtex)
   4-Aminobenzoylglycine Glucuronide [extracellular space] <-> 4-Aminobenzoylglycine Glucuronide [periplasm]

241. Glucuronate transport in via proton symport 4-Aminobenzoylglycine Glucuronide, periplasmatic (AMN_B_GLY_GLCt2pp)
   4-Aminobenzoylglycine Glucuronide [periplasm] + H+ [periplasm] -> 4-Aminobenzoylglycine Glucuronide [cytosol] + H+ [cytosol]

242. beta-glucuronidase reaction product export 4-Aminobenzoylglycine, periplasmatic (AMN_B_GLYtepp)
   4-Aminobenzoylglycine [cytosol] -> 4-Aminobenzoylglycine [periplasm]

243. 4-Aminobenzoylglycine diffusion extracellular to periplasm (AMN_B_GLYtex)
   4-Aminobenzoylglycine [extracellular space] <-> 4-Aminobenzoylglycine [periplasm]

244. 7-Amino Nitrozepam diffusion extracellular to periplasm (ANZPtex)
   7-Amino Nitrozepam [extracellular space] <-> 7-Amino Nitrozepam [periplasm]

245. L-arabinose diffusion extracellular to periplasm (ARAB_Ltex)
   L-arabinose [extracellular space] <-> L-arabinose [periplasm]

246. L-arabinose transport via ABC system, periplasmatic (ARBabcpp), EC 3.6.3.17
   L-arabinose [periplasm] + ATP [cytosol] + H2O [cytosol] -> ADP [cytosol] + L-arabinose [cytosol] + H+ [cytosol] + phosphate [cytosol]

247. L-arabinose transport via proton symport, periplasmatic (ARBt2rpp)
   L-arabinose [periplasm] + H+ [periplasm] <-> L-arabinose [cytosol] + H+ [cytosol]

248. Arbutin diffusion extracellular to periplasm (ARBTtex)
   Arbutin [extracellular space] <-> Arbutin [periplasm]

249. arbutin transport via PEP:Pyr PTS, periplasmatic (ARBTptspp)
   Arbutin [periplasm] + Phosphoenolpyruvate [cytosol] -> Arbutin 6-phosphate [cytosol] + Pyruvate [cytosol]

250. L-arginine diffusion extracellular to periplasm (ARG_Ltex)
   L-arginine [extracellular space] <-> L-arginine [periplasm]

251. Y+Lat2 Utilized Transport, periplasmatic (r1667pp)
   L-arginine [periplasm] + Ornithine [cytosol] <-> L-arginine [cytosol] + Ornithine [periplasm]

252. ornithine transport via ABC system, periplasmatic (ORNabcpp), EC 3.6.3.21
   ATP [cytosol] + H2O [cytosol] + Ornithine [periplasm] -> ADP [cytosol] + H+ [cytosol] + Ornithine [cytosol] + phosphate [cytosol]

253. putrescine/ornithine antiporter, periplasmatic (PTRCORNt7pp)
   Ornithine [cytosol] + Putrescine [periplasm] <-> Ornithine [periplasm] + Putrescine [cytosol]

254. Ornithine diffusion extracellular to periplasm (ORNtex)
   Ornithine [extracellular space] <-> Ornithine [periplasm]

255. putrescine excretion (cytosol to extracellular), periplasmatic (PTRCtex2pp)
   Putrescine [cytosol] -> Putrescine [periplasm]

256. Putrescine-ABC transport, periplasmatic (PTRCabcpp), EC 3.6.3.31
   ATP [cytosol] + H2O [cytosol] + Putrescine [periplasm] -> ADP [cytosol] + H+ [cytosol] + phosphate [cytosol] + Putrescine [cytosol]

257. putrescine transport in via proton symport, periplasmatic (PTRCt2pp)
   H+ [periplasm] + Putrescine [periplasm] -> H+ [cytosol] + Putrescine [cytosol]

258. Putrescine diffusion extracellular to periplasm (PTRCtex)
   Putrescine [extracellular space] <-> Putrescine [periplasm]

259. L-asparagine diffusion extracellular to periplasm (ASN_Ltex)
   L-asparagine [extracellular space] <-> L-asparagine [periplasm]

260. L-asparagine reversible transport via proton symport, periplasmatic (ASNt2rpp)
   L-asparagine [periplasm] + H+ [periplasm] <-> L-asparagine [cytosol] + H+ [cytosol]

261. arsenite diffusion extracellular to periplasm (ASO3tex)
   arsenite [extracellular space] <-> arsenite [periplasm]

262. arsenite transport via diffusion, periplasmatic (ASO3tpp)
   arsenite [periplasm] <-> arsenite [cytosol]

263. arsenate diffusion extracellular to periplasm (ASO4tex)
   arsenate [extracellular space] <-> arsenate [periplasm]

264. Arsenate transport via permease, periplasmatic (ASO4tpp)
   arsenate [periplasm] <-> arsenate [cytosol]

265. L-aspartate diffusion extracellular to periplasm (ASP_Ltex)
   L-aspartate [extracellular space] <-> L-aspartate [periplasm]

266. L-aspartate transport via ABC system, periplasmatic (ASPabcpp), EC 3.6.3.21
   L-aspartate [periplasm] + ATP [cytosol] + H2O [cytosol] -> ADP [cytosol] + L-aspartate [cytosol] + H+ [cytosol] + phosphate [cytosol]

267. Aspartate transport via proton symport (2 H) irreversible, periplasmatic (ASPt2_2ipp)
   L-aspartate [periplasm] + 2 H+ [periplasm] -> L-aspartate [cytosol] + 2 H+ [cytosol]

268. L-asparate transport via proton symport (3 H), periplasmatic (ASPt2_3pp)
   L-aspartate [periplasm] + 3 H+ [periplasm] -> L-aspartate [cytosol] + 3 H+ [cytosol]

269. beta-glucuronidase reaction product export atorvastatin-acid, periplasmatic (ATVACIDtepp)
   atorvastatin-acid [cytosol] -> atorvastatin-acid [periplasm]

270. atorvastatin-acid diffusion extracellular to periplasm (ATVACIDtex)
   atorvastatin-acid [extracellular space] <-> atorvastatin-acid [periplasm]

271. atorvastatin-acyl-glucuronide / G2 diffusion extracellular to periplasm (ATVACYLGLUCtex)
   atorvastatin-acyl-glucuronide / G2 [extracellular space] <-> atorvastatin-acyl-glucuronide / G2 [periplasm]

272. Glucuronate transport in via proton symport atorvastatin-acyl-glucuronide / G2, periplasmatic (ATVACYLGLUCt2pp)
   atorvastatin-acyl-glucuronide / G2 [periplasm] + H+ [periplasm] -> atorvastatin-acyl-glucuronide / G2 [cytosol] + H+ [cytosol]

273. atorvastatin-ether-glucuronide -G1 diffusion extracellular to periplasm (ATVETHGLUCtex)
   atorvastatin-ether-glucuronide -G1 [extracellular space] <-> atorvastatin-ether-glucuronide -G1 [periplasm]

274. Glucuronate transport in via proton symport atorvastatin-ether-glucuronide -G1, periplasmatic (ATVETHGLUCt2pp)
   atorvastatin-ether-glucuronide -G1 [periplasm] + H+ [periplasm] -> atorvastatin-ether-glucuronide -G1 [cytosol] + H+ [cytosol]

275. atorvastatin-lactone-ether-glucuronide / G3 diffusion extracellular to periplasm (ATVLACGLUCtex)
   atorvastatin-lactone-ether-glucuronide / G3 [extracellular space] <-> atorvastatin-lactone-ether-glucuronide / G3 [periplasm]

276. Glucuronate transport in via proton symport atorvastatin-lactone-ether-glucuronide / G3, periplasmatic (ATVLACGLUCt2pp)
   atorvastatin-lactone-ether-glucuronide / G3 [periplasm] + H+ [periplasm] -> atorvastatin-lactone-ether-glucuronide / G3 [cytosol] + H+ [cytosol]

277. beta-glucuronidase reaction product export atorvastatin-lactone, periplasmatic (ATVLACtepp)
   atorvastatin-lactone [cytosol] -> atorvastatin-lactone [periplasm]

278. atorvastatin-lactone diffusion extracellular to periplasm (ATVLACtex)
   atorvastatin-lactone [extracellular space] <-> atorvastatin-lactone [periplasm]

279. Bis-(P-Hydroxy-Phenyl)-Pyridyl-2-Methane Glucuronide diffusion extracellular to periplasm (BHPM_GLCtex)
   Bis-(P-Hydroxy-Phenyl)-Pyridyl-2-Methane Glucuronide [extracellular space] <-> Bis-(P-Hydroxy-Phenyl)-Pyridyl-2-Methane Glucuronide [periplasm]

280. Glucuronate transport in via proton symport Bis-(P-Hydroxy-Phenyl)-Pyridyl-2-Methane Glucuronide, periplasmatic (BHPM_GLCt2pp)
   Bis-(P-Hydroxy-Phenyl)-Pyridyl-2-Methane Glucuronide [periplasm] + H+ [periplasm] -> Bis-(P-Hydroxy-Phenyl)-Pyridyl-2-Methane Glucuronide [cytosol] + H+ [cytosol]

281. beta-glucuronidase reaction product export (Bis-(P-Hydroxyphenyl)-Pyridyl-2-Methane, periplasmatic (BHPMtepp)
   (Bis-(P-Hydroxyphenyl)-Pyridyl-2-Methane [cytosol] -> (Bis-(P-Hydroxyphenyl)-Pyridyl-2-Methane [periplasm]

282. (Bis-(P-Hydroxyphenyl)-Pyridyl-2-Methane diffusion extracellular to periplasm (BHPMtex)
   (Bis-(P-Hydroxyphenyl)-Pyridyl-2-Methane [extracellular space] <-> (Bis-(P-Hydroxyphenyl)-Pyridyl-2-Methane [periplasm]

283. beta-glucuronidase reaction product export BILR 355, periplasmatic (BILR_355tepp)
   BILR 355 [cytosol] -> BILR 355 [periplasm]

284. BILR 355 diffusion extracellular to periplasm (BILR_355tex)
   BILR 355 [extracellular space] <-> BILR 355 [periplasm]

285. BILR M10 diffusion extracellular to periplasm (BILR_M10tex)
   BILR M10 [extracellular space] <-> BILR M10 [periplasm]

286. Glucuronate transport in via proton symport BILR M10, periplasmatic (BILR_M10t2pp)
   BILR M10 [periplasm] + H+ [periplasm] -> BILR M10 [cytosol] + H+ [cytosol]

287. BILR M12 diffusion extracellular to periplasm (BILR_M12tex)
   BILR M12 [extracellular space] <-> BILR M12 [periplasm]

288. Glucuronate transport in via proton symport BILR M12, periplasmatic (BILR_M12t2pp)
   BILR M12 [periplasm] + H+ [periplasm] -> BILR M12 [cytosol] + H+ [cytosol]

289. beta-glucuronidase reaction product export BILR M14, periplasmatic (BILR_M14tepp)
   BILR M14 [cytosol] -> BILR M14 [periplasm]

290. BILR M14 diffusion extracellular to periplasm (BILR_M14tex)
   BILR M14 [extracellular space] <-> BILR M14 [periplasm]

291. BILR M15 diffusion extracellular to periplasm (BILR_M15tex)
   BILR M15 [extracellular space] <-> BILR M15 [periplasm]

292. Glucuronate transport in via proton symport BILR M15, periplasmatic (BILR_M15t2pp)
   BILR M15 [periplasm] + H+ [periplasm] -> BILR M15 [cytosol] + H+ [cytosol]

293. BILR M16 diffusion extracellular to periplasm (BILR_M16tex)
   BILR M16 [extracellular space] <-> BILR M16 [periplasm]

294. Glucuronate transport in via proton symport BILR M16, periplasmatic (BILR_M16t2pp)
   BILR M16 [periplasm] + H+ [periplasm] -> BILR M16 [cytosol] + H+ [cytosol]

295. beta-glucuronidase reaction product export BILR M7, periplasmatic (BILR_M7tepp)
   BILR M7 [cytosol] -> BILR M7 [periplasm]

296. BILR M7 diffusion extracellular to periplasm (BILR_M7tex)
   BILR M7 [extracellular space] <-> BILR M7 [periplasm]

297. Bosentan Glucuronide diffusion extracellular to periplasm (BSN_GLCtex)
   Bosentan Glucuronide [extracellular space] <-> Bosentan Glucuronide [periplasm]

298. Glucuronate transport in via proton symport Bosentan Glucuronide, periplasmatic (BSN_GLCt2pp)
   Bosentan Glucuronide [periplasm] + H+ [periplasm] -> Bosentan Glucuronide [cytosol] + H+ [cytosol]

299. beta-glucuronidase reaction product export Bosentan, periplasmatic (BSNtepp)
   Bosentan [cytosol] -> Bosentan [periplasm]

300. Bosentan diffusion extracellular to periplasm (BSNtex)
   Bosentan [extracellular space] <-> Bosentan [periplasm]

301. Biotin diffusion extracellular to periplasm (BTNtex)
   Biotin [extracellular space] <-> Biotin [periplasm]

302. Biotin uptake via permease (reversible), periplasmatic (BTNT5rpp)
   Biotin [periplasm] <-> Biotin [cytosol]

303. butanesulfonate diffusion extracellular to periplasm (BUTSO3tex)
   butanesulfonate [extracellular space] <-> butanesulfonate [periplasm]

304. butanesulfonate transport via ABC system, periplasmatic (BUTSO3abcpp)
   ATP [cytosol] + butanesulfonate [periplasm] + H2O [cytosol] -> ADP [cytosol] + butanesulfonate [cytosol] + H+ [cytosol] + phosphate [cytosol]

305. Benzamide transport via proton symport, periplasm (BZAMt2rpp)
   Benzamide [periplasm] + H+ [periplasm] <-> Benzamide [cytosol] + H+ [cytosol]

306. Benzoic Acid Glucuronide diffusion extracellular to periplasm (BZ_GLCtex)
   Benzoic Acid Glucuronide [extracellular space] <-> Benzoic Acid Glucuronide [periplasm]

307. Glucuronate transport in via proton symport Benzoic Acid Glucuronide, periplasmatic (BZ_GLCt2pp)
   Benzoic Acid Glucuronide [periplasm] + H+ [periplasm] -> Benzoic Acid Glucuronide [cytosol] + H+ [cytosol]

308. beta-glucuronidase reaction product export Benzoate, periplasmatic (BZtepp)
   benzoate [cytosol] -> benzoate [periplasm]

309. benzoate diffusion extracellular to periplasm (BZtex)
   benzoate [extracellular space] <-> benzoate [periplasm]

310. chenodeoxycholate diffusion extracellular to periplasm (C02528tex)
   chenodeoxycholate [extracellular space] <-> chenodeoxycholate [periplasm]

311. Bile acid transport, chenodeoxycholate, periplasmatic (BIACt2pp)
   chenodeoxycholate [periplasm] + H+ [periplasm] <-> chenodeoxycholate [cytosol] + H+ [cytosol]

312. calcium(2+) diffusion extracellular to periplasm (CA2tex), EC 3.6.3.8
   calcium(2+) [extracellular space] <-> calcium(2+) [periplasm]

313. Calcium transport via proton antiport, irreversible, periplasmatic (CAt4ipp)
   calcium(2+) [periplasm] + H+ [cytosol] -> calcium(2+) [cytosol] + H+ [periplasm]

314. S-carboxy ibuprofen glucuronide diffusion extracellular to periplasm (CARIBUPGLU_Stex)
   S-carboxy ibuprofen glucuronide [extracellular space] <-> S-carboxy ibuprofen glucuronide [periplasm]

315. Glucuronate transport in via proton symport (in),S-carboxy ibuprofen glucuronide, periplasmatic (CARIBUPGLU_St2pp)
   S-carboxy ibuprofen glucuronide [periplasm] + H+ [periplasm] -> S-carboxy ibuprofen glucuronide [cytosol] + H+ [cytosol]

316. beta-glucuronidase reaction product export,S-carboxy ibuprofen, periplasmatic (CARIBUP_Stepp)
   S-carboxy ibuprofen [cytosol] -> S-carboxy ibuprofen [periplasm]

317. S-carboxy ibuprofen diffusion extracellular to periplasm (CARIBUP_Stex)
   S-carboxy ibuprofen [extracellular space] <-> S-carboxy ibuprofen [periplasm]

318. Cob(I)alamin diffusion extracellular to periplasm (CBL1tex)
   Cob(I)alamin [extracellular space] <-> Cob(I)alamin [periplasm]

319. Cob(1)alamin transport via ABC system, periplasmatic (CBL1abcpp), EC 3.6.3.33
   ATP [cytosol] + Cob(I)alamin [periplasm] + H2O [cytosol] -> ADP [cytosol] + Cob(I)alamin [cytosol] + H+ [cytosol] + phosphate [cytosol]

320. Cobalamin secretion, periplasmatic (CBl1tepp)
   Cob(I)alamin [cytosol] -> Cob(I)alamin [periplasm]

321. Cob(II)alamin diffusion extracellular to periplasm (CBL2tex)
   Cob(II)alamin [extracellular space] <-> Cob(II)alamin [periplasm]

322. Cob(II)alamin transport via ABC system, periplasmatic (CBL2abcpp)
   ATP [cytosol] + Cob(II)alamin [periplasm] + H2O [cytosol] -> ADP [cytosol] + Cob(II)alamin [cytosol] + H+ [cytosol] + phosphate [cytosol]

323. Carbamazepine Glucuronide diffusion extracellular to periplasm (CBZ_GLCtex)
   Carbamazepine Glucuronide [extracellular space] <-> Carbamazepine Glucuronide [periplasm]

324. Glucuronate transport in via proton symport Carbamazepine Glucuronide, periplasmatic (CBZ_GLCt2pp)
   Carbamazepine Glucuronide [periplasm] + H+ [periplasm] -> Carbamazepine Glucuronide [cytosol] + H+ [cytosol]

325. beta-glucuronidase reaction product export Carbamazepine, periplasmatic (CBZtepp)
   Carbamazepine [cytosol] -> Carbamazepine [periplasm]

326. Carbamazepine diffusion extracellular to periplasm (CBZtex)
   Carbamazepine [extracellular space] <-> Carbamazepine [periplasm]

327. cadmium transport out via ABC system, periplasmatic (CD2abc1pp)
   ATP [cytosol] + Cadmium [cytosol] + H2O [cytosol] -> ADP [cytosol] + Cadmium [periplasm] + H+ [cytosol] + phosphate [cytosol]

328. Cadmium diffusion extracellular to periplasm (CD2tex)
   Cadmium [extracellular space] <-> Cadmium [periplasm]

329. CD6168 Glucuronide diffusion extracellular to periplasm (CD6168_GLCtex)
   CD6168 Glucuronide [extracellular space] <-> CD6168 Glucuronide [periplasm]

330. Glucuronate transport in via proton symport CD6168 Glucuronide, periplasmatic (CD6168_GLCt2pp)
   CD6168 Glucuronide [periplasm] + H+ [periplasm] -> CD6168 Glucuronide [cytosol] + H+ [cytosol]

331. beta-glucuronidase reaction product export CD6168, periplasmatic (CD6168tepp)
   CD6168 [cytosol] -> CD6168 [periplasm]

332. CD6168 diffusion extracellular to periplasm (CD6168tex)
   CD6168 [extracellular space] <-> CD6168 [periplasm]

333. cellobiose diffusion extracellular to periplasm (CELLBtex)
   cellobiose [extracellular space] <-> cellobiose [periplasm]

334. cellobiose transport via PEPPyr PTS, periplasmatic (CELBptspp)
   cellobiose [periplasm] + Phosphoenolpyruvate [cytosol] -> 6-Phospho-beta-D-glucosyl-(1,4)-D-glucose [cytosol] + Pyruvate [cytosol]

335. L-cysteinylglycine diffusion extracellular to periplasm (CGLYtex)
   L-cysteinylglycine [extracellular space] <-> L-cysteinylglycine [periplasm]

336. L-cysteinylglycine transport via ABC system, periplasmatic (CGLYabcpp)
   ATP [cytosol] + L-cysteinylglycine [periplasm] + H2O [cytosol] -> ADP [cytosol] + L-cysteinylglycine [cytosol] + H+ [cytosol] + phosphate [cytosol]

337. Chloramphenicol 3-Glucuronide diffusion extracellular to periplasm (CHLPHNCL_GLCtex)
   Chloramphenicol 3-Glucuronide [extracellular space] <-> Chloramphenicol 3-Glucuronide [periplasm]

338. Glucuronate transport in via proton symport Chloramphenicol 3-Glucuronide, periplasmatic (CHLPHNCL_GLCt2pp)
   Chloramphenicol 3-Glucuronide [periplasm] + H+ [periplasm] -> Chloramphenicol 3-Glucuronide [cytosol] + H+ [cytosol]

339. beta-glucuronidase reaction product export Chloramphenicol, periplasmatic (CHLPHNCLtepp)
   Chloramphenicol [cytosol] -> Chloramphenicol [periplasm]

340. Chloramphenicol diffusion extracellular to periplasm (CHLPHNCLtex)
   Chloramphenicol [extracellular space] <-> Chloramphenicol [periplasm]

341. Cholate diffusion extracellular to periplasm (CHOLATEtex)
   Cholate [extracellular space] <-> Cholate [periplasm]

342. Bile acid transport, cholate, periplasmatic (BIACt1pp)
   Cholate [periplasm] + H+ [periplasm] <-> Cholate [cytosol] + H+ [cytosol]

343. Choline diffusion extracellular to periplasm (CHOLtex)
   Choline [extracellular space] <-> Choline [periplasm]

344. choline transport via proton symport, reversible, periplasmatic (CHLt2rpp)
   Choline [periplasm] + H+ [periplasm] <-> Choline [cytosol] + H+ [cytosol]

345. Citrate diffusion extracellular to periplasm (CITtex)
   Citrate [extracellular space] <-> Citrate [periplasm]

346. Citrate transport via succinate antiport, periplasmatic (CITt7pp)
   Citrate [periplasm] + Succinate [cytosol] <-> Citrate [cytosol] + Succinate [periplasm]

347. succinate transport via proton symport (2 H), periplasmatic (SUCCt2_2pp)
   2 H+ [periplasm] + Succinate [periplasm] -> 2 H+ [cytosol] + Succinate [cytosol]

348. Succinate transport via diffusion, periplasmatic (SUCCtpp)
   Succinate [cytosol] <-> Succinate [periplasm]

349. Succintate transport via proton symport (3 H), periplasmatic (SUCCt2_3pp)
   3 H+ [periplasm] + Succinate [periplasm] -> 3 H+ [cytosol] + Succinate [cytosol]

350. Succinate diffusion extracellular to periplasm (SUCCtex)
   Succinate [extracellular space] <-> Succinate [periplasm]

351. iron (III) dicitrate transport via ABC system, periplasmatic (FEDCabcpp)
   ATP [cytosol] + 2 Citrate [periplasm] + Fe3+ [periplasm] + H2O [cytosol] -> ADP [cytosol] + 2 Citrate [cytosol] + Fe3+ [cytosol] + H+ [cytosol] + phosphate [cytosol]

352. Carboxycelecoxib Glucuronide diffusion extracellular to periplasm (CLCXB_C_GLCtex)
   Carboxycelecoxib Glucuronide [extracellular space] <-> Carboxycelecoxib Glucuronide [periplasm]

353. Glucuronate transport in via proton symport Carboxycelecoxib Glucuronide, periplasmatic (CLCXB_C_GLCt2pp)
   Carboxycelecoxib Glucuronide [periplasm] + H+ [periplasm] -> Carboxycelecoxib Glucuronide [cytosol] + H+ [cytosol]

354. beta-glucuronidase reaction product export Carboxycelecoxib, periplasmatic (CLCXB_Ctepp)
   Carboxycelecoxib [cytosol] -> Carboxycelecoxib [periplasm]

355. Carboxycelecoxib diffusion extracellular to periplasm (CLCXB_Ctex)
   Carboxycelecoxib [extracellular space] <-> Carboxycelecoxib [periplasm]

356. Celecoxib Glucuronide diffusion extracellular to periplasm (CLCXB_GLCtex)
   Celecoxib Glucuronide [extracellular space] <-> Celecoxib Glucuronide [periplasm]

357. Glucuronate transport in via proton symport Celecoxib Glucuronide, periplasmatic (CLCXB_GLCt2pp)
   Celecoxib Glucuronide [periplasm] + H+ [periplasm] -> Celecoxib Glucuronide [cytosol] + H+ [cytosol]

358. beta-glucuronidase reaction product export Celecoxib, periplasmatic (CLCXBtepp)
   Celecoxib [cytosol] -> Celecoxib [periplasm]

359. Celecoxib diffusion extracellular to periplasm (CLCXBtex)
   Celecoxib [extracellular space] <-> Celecoxib [periplasm]

360. beta-glucuronidase reaction product export Clopidogrel Carboxylic Acid, periplasmatic (CLOBI_Ctepp)
   Clopidogrel Carboxylic Acid [cytosol] -> Clopidogrel Carboxylic Acid [periplasm]

361. Clopidogrel Carboxylic Acid diffusion extracellular to periplasm (CLOBI_Ctex)
   Clopidogrel Carboxylic Acid [extracellular space] <-> Clopidogrel Carboxylic Acid [periplasm]

362. Clopidogrel Acyl-Beta-D-Glucuronide diffusion extracellular to periplasm (CLOBI_GLCtex)
   Clopidogrel Acyl-Beta-D-Glucuronide [extracellular space] <-> Clopidogrel Acyl-Beta-D-Glucuronide [periplasm]

363. Glucuronate transport in via proton symport Clopidogrel Acyl-Beta-D-Glucuronide, periplasmatic (CLOBI_GLCt2pp)
   Clopidogrel Acyl-Beta-D-Glucuronide [periplasm] + H+ [periplasm] -> Clopidogrel Acyl-Beta-D-Glucuronide [cytosol] + H+ [cytosol]

364. Chloride diffusion extracellular to periplasm (CLtex)
   Chloride [extracellular space] <-> Chloride [periplasm]

365. Major Facilitator(MFS) TCDB:2.A.1.14.6, periplasmatic (r2137pp)
   Chloride [periplasm] <-> Chloride [cytosol]

366. carbon dioxide diffusion extracellular to periplasm (CO2tex)
   CO2 [extracellular space] <-> CO2 [periplasm]

367. CO2 Transporter via Diffusion, periplasmatic (CO2tpp)
   CO2 [periplasm] <-> CO2 [cytosol]

368. Co2+ diffusion extracellular to periplasm (COBALT2tex)
   Co2+ [extracellular space] <-> Co2+ [periplasm]

369. cobalt transport in/out via permease (no H+), periplasmatic (COBALTt5pp)
   Co2+ [cytosol] <-> Co2+ [periplasm]

370. L-Carnitine diffusion extracellular to periplasm (CRNtex)
   L-Carnitine [extracellular space] <-> L-Carnitine [periplasm]

371. Carnitine/butyrobetaine antiporter, periplasmatic (CRNt7pp)
   L-Carnitine [periplasm] + gamma-butyrobetaine [cytosol] <-> L-Carnitine [cytosol] + gamma-butyrobetaine [periplasm]

372. gamma-butyrobetaine diffusion extracellular to periplasm (GBBTNtex)
   gamma-butyrobetaine [extracellular space] <-> gamma-butyrobetaine [periplasm]

373. beta-glucuronidase reaction product export cerivastatin-M1, periplasmatic (CRVSM1tepp)
   cerivastatin-M1 [cytosol] -> cerivastatin-M1 [periplasm]

374. cerivastatin-M1 diffusion extracellular to periplasm (CRVSM1tex)
   cerivastatin-M1 [extracellular space] <-> cerivastatin-M1 [periplasm]

375. beta-glucuronidase reaction product export cerivastatin-M23, periplasmatic (CRVSM23tepp)
   cerivastatin-M23 [cytosol] -> cerivastatin-M23 [periplasm]

376. cerivastatin-M23 diffusion extracellular to periplasm (CRVSM23tex)
   cerivastatin-M23 [extracellular space] <-> cerivastatin-M23 [periplasm]

377. cytosine diffusion extracellular to periplasm (CSNtex)
   cytosine [extracellular space] <-> cytosine [periplasm]

378. cytosine transport in via proton symport, periplasmatic (CSNt2pp)
   cytosine [periplasm] + H+ [periplasm] -> cytosine [cytosol] + H+ [cytosol]